One subsystem of GCF_015550705.1 (pascalaldo/bigg_models_data), a genome-scale metabolic model of an organism or community that the file does not name: 11 reactions and 9 genes.
The model file names no subsystems; reactions are grouped by the subsystem or pathway that their identifiers have in BiGG, VMH, KEGG or MetaCyc, so a group may be only a fragment of its pathway.

1. Cardiolipin synthase (n-C16:0)
   2 Phosphatidylglycerol (dihexadecanoyl, n-C16:0) ⇌ Cardiolipin (tetrahexadecanoyl, n-C16:0) + Glycerol  (cytosol)
   Genes: CLOINNGCF_015550705_11760

2. CLS
   CDP-1,2-dihexadecanoylglycerol + Phosphatidylglycerol (dihexadecanoyl, n-C16:0) ⇌ Cardiolipin (tetrahexadecanoyl, n-C16:0) + CMP + H+  (cytosol)

3. Diacylglycerol kinase (n-C16:0), EC 2.7.1.107
   1,2-Diacyl-sn-glycerol (dihexadecanoyl, n-C16:0) + ATP → ADP + H+ + 1,2-dihexadecanoyl-sn-glycerol 3-phosphate  (cytosol)
   Genes: CLOINNGCF_015550705_17795

4. CDP-diacylglycerol synthetase (n-C16:0), EC 2.7.7.41
   CTP + H+ + 1,2-dihexadecanoyl-sn-glycerol 3-phosphate → CDP-1,2-dihexadecanoylglycerol + Diphosphate  (cytosol)
   Genes: CLOINNGCF_015550705_08350 or CLOINNGCF_015550705_11540

5. Phosphatidylglycerol synthase (n-C16:0), EC 2.7.8.5
   CDP-1,2-dihexadecanoylglycerol + Glycerol 3-phosphate → CMP + H+ + Phosphatidylglycerophosphate (dihexadecanoyl, n-C16:0)  (cytosol)
   Genes: CLOINNGCF_015550705_03885

6. Glycerol 3 phosphate dehydrogenase  NAD, EC 1.1.1.8, 1.1.1.94
   Dihydroxyacetone phosphate + H+ + NADH ⇌ Glycerol 3-phosphate + NAD+  (cytosol)
   Genes: CLOINNGCF_015550705_08610 or CLOINNGCF_015550705_16150 or CLOINNGCF_015550705_17650

7. Phosphatidylglycerol phosphate phosphatase (periplasm, n-C16:0), EC 3.1.3.27
   H2O + Phosphatidylglycerophosphate (dihexadecanoyl, n-C16:0) → Phosphatidylglycerol (dihexadecanoyl, n-C16:0) + Phosphate  (periplasm)

8. Cardiolipin synthase (periplasmic, n-C16:0)
   2 Phosphatidylglycerol (dihexadecanoyl, n-C16:0) ⇌ Cardiolipin (tetrahexadecanoyl, n-C16:0) + Glycerol  (periplasm)

9. Cardiolipin hydrolase (periplasm, n-C16:0)
   Cardiolipin (tetrahexadecanoyl, n-C16:0) + H2O → H+ + 1,2-dihexadecanoyl-sn-glycerol 3-phosphate + Phosphatidylglycerol (dihexadecanoyl, n-C16:0)  (periplasm)

10. Phosphatidate phosphatase (periplasmic, n-C16:0), EC 3.1.3.4
   H2O + 1,2-dihexadecanoyl-sn-glycerol 3-phosphate → 1,2-Diacyl-sn-glycerol (dihexadecanoyl, n-C16:0) + Phosphate  (periplasm)

11. Sulfite reductase
   5 H+ + 3 NADH + Sulfite → 3 H2O + Hydrogen sulfide + 3 NAD+  (cytosol)
   Genes: CLOINNGCF_015550705_13140

Subsystem: Glycerophospholipid metabolism